Corynebacterium_ureicelerivorans (opencobra/cobratoolbox): Exchange/demand reaction
Organism: Corynebacterium ureicelerivorans
148 reactions and 104 genes.

1. Demand for ATP, Cytosolic (DM_atp_c_)
   ATP + Water -> ADP + proton + hydrogenphosphate  (cytosol)

2. DNA replication (dreplication)
   -> DNA replication  (cytosol)
   Genes: g.244935.CDS.1135 and unknown gene and g.244935.CDS.1542 and unknown gene and g.244935.CDS.1646 and g.244935.CDS.1316 and unknown genes and g.244935.CDS.888 and g.244935.CDS.1917 and (g.244935.CDS.870 or g.244935.CDS.1859) and g.244935.CDS.1295 and g.244935.CDS.682 and g.244935.CDS.553 and g.244935.CDS.1202 and g.244935.CDS.507 and (g.244935.CDS.1019 or g.244935.CDS.617) and g.244935.CDS.817 and unknown gene and g.244935.CDS.63 and g.244935.CDS.125 and (g.244935.CDS.2202 or g.244935.CDS.57 or g.244935.CDS.1815 or g.244935.CDS.395 or g.244935.CDS.2153) and unknown gene

3. Protein biosynthesis (pbiosynthesis)
   -> Protein biosynthesis  (cytosol)
   Genes: g.244935.CDS.883 and g.244935.CDS.1879 and g.244935.CDS.22 and unknown gene and g.244935.CDS.1987 and g.244935.CDS.488 and g.244935.CDS.1364 and g.244935.CDS.994 and g.244935.CDS.1392 and g.244935.CDS.386 and g.244935.CDS.546 and g.244935.CDS.1486 and g.244935.CDS.868 and unknown gene and g.244935.CDS.42 and g.244935.CDS.628 and g.244935.CDS.406 and g.244935.CDS.204 and g.244935.CDS.265 and g.244935.CDS.60 and g.244935.CDS.1131 and g.244935.CDS.127 and g.244935.CDS.120 and g.244935.CDS.332 and g.244935.CDS.155 and unknown gene and g.244935.CDS.191 and g.244935.CDS.869 and g.244935.CDS.2040 and g.244935.CDS.2166 and g.244935.CDS.1836 and g.244935.CDS.859 and g.244935.CDS.1877 and g.244935.CDS.2051 and g.244935.CDS.378 and g.244935.CDS.322 and g.244935.CDS.494 and g.244935.CDS.1107 and g.244935.CDS.78 and g.244935.CDS.2188 and g.244935.CDS.68 and g.244935.CDS.1030 and g.244935.CDS.664 and g.244935.CDS.1017 and g.244935.CDS.991 and g.244935.CDS.1208 and g.244935.CDS.1787 and g.244935.CDS.627 and g.244935.CDS.1257 and unknown gene and g.244935.CDS.1320 and g.244935.CDS.359 and g.244935.CDS.1759 and g.244935.CDS.1187 and g.244935.CDS.1893 and g.244935.CDS.1457 and g.244935.CDS.336 and g.244935.CDS.1672 and g.244935.CDS.498 and g.244935.CDS.31 and unknown gene and g.244935.CDS.1281 and g.244935.CDS.136 and g.244935.CDS.167 and g.244935.CDS.680 and g.244935.CDS.1627 and g.244935.CDS.1318 and g.244935.CDS.1797 and g.244935.CDS.400 and g.244935.CDS.266 and g.244935.CDS.86 and g.244935.CDS.43 and g.244935.CDS.1004 and g.244935.CDS.1612 and g.244935.CDS.1801 and g.244935.CDS.2126 and g.244935.CDS.555

4. RNA transcription (rtranscription)
   -> RNA transcription  (cytosol)
   Genes: g.244935.CDS.2222 and g.244935.CDS.1168 and g.244935.CDS.1098 and unknown gene and g.244935.CDS.644 and g.244935.CDS.268 and g.244935.CDS.1498 and unknown gene and g.244935.CDS.504 and unknown genes and g.244935.CDS.1450 and g.244935.CDS.2192

Boundary reactions, cytosol, leaves the system: 5-Methylthio-D-ribose; L-homocysteine.

Boundary reactions, cytosol, both ways: 4,5-dihydroxy-2,3-pentanedione; Produced biomass.

Boundary reactions, extracellular space, both ways: 1,2-Diacyl-sn-glycerol (dioctadecanoyl, n-C18:0); meso-2,6-Diaminoheptanedioate; 2-Demethylmenaquinone 8; 2-Oxobutanoate; L-dopa; 4-Aminobenzoate; 4-hydroxybenzoate; 5-hydroxy-L-tryptophan; Citrate-Mg; acetate; acetaldehyde; N-acetyl-D-glucosamine; (R)-Acetoin; Adenosylcobalamin; L-alanine; L-alanyl-L-aspartate; L-alanyl-L-glutamine; L-alanyl-L-glutamate; L-alanylglycine; L-alanyl-L-histidine; L-alanyl-L-leucine; L-alanyl-L-threonine; AMP; Arbutin; L-argininium(1+); L-asparagine; arsenite; arsenate; L-aspartate(1-); Biotin; calcium(2+); Cob(I)alamin; Cob(II)alamin; Cadmium; L-cysteinylglycine; Choline; Citrate; Chloride; carbon dioxide; Co2+; cytosine; Cu2+; L-cysteine; Cytidine; 2-deoxyadenosine; dopaminium(1+); ethanol; Fe2+; Fe3+; Formate; D-Fructose; galactitol; D-Glucosamine; glycolaldehyde; D-glucose; L-glutamine; L-glutamate(1-); Glycine; Glycyl-L-asparagine; Glycyl-L-aspartate; Glycerol; Glycerol 3-phosphate; Gly-Cys; Glycyl-L-glutamine; Glycyl-L-glutamate; Glycylleucine; Glycyl-L-methionine; Glycylphenylalanine; Glycylproline; Glycyl-L-tyrosine; Reduced glutathione; Guanine; proton; Water; Hydrogen sulfide; Hg2+; L-histidine; histamium; Hypoxanthine; L-isoleucine; indole-3-acetate; Inosine; potassium; (S)-lactate; L-leucine; L-lysinium(1+); Maltose; D-Mannose; D-Methionine; L-methionine; L-methionyl-L-alanine; L-methionine-R-sulfoxide; L-Methionine Sulfoxide; magnesium; Mn2+; D-Mannitol; Menaquinone 8; Sodium; Nicotinate; Nicotinamide; Ammonium; O2; octadecanoate (n-C18:0); Ornithine; Lead; L-phenylalanine; Protoheme; hydrogenphosphate; propionate; Diphosphate; L-proline; Pyridoxamine; Pyridoxal; Pyridoxine; Ubiquinone-8; D-ribose; Salicin; D-glucitol; L-serine; Siroheme; sulfate; Spermidine; serotonin(1+); Succinate; Sucrose; Thiamin; L-threonine; Thymidine; Trehalose; L-tryptophan; tryptaminium; tetradecanoate (n-C14:0); tyraminium; L-tyrosine; uracil; Urea; Uridine; L-valine; aldehydo-D-xylose; Zinc.

Genes: g.244935.CDS.1135, g.244935.CDS.1542, g.244935.CDS.1646, g.244935.CDS.1316, g.244935.CDS.888, g.244935.CDS.1917, g.244935.CDS.870, g.244935.CDS.1859, g.244935.CDS.1295, g.244935.CDS.682, g.244935.CDS.553, g.244935.CDS.1202, g.244935.CDS.507, g.244935.CDS.1019, g.244935.CDS.617, g.244935.CDS.817, g.244935.CDS.63, g.244935.CDS.125, g.244935.CDS.2202, g.244935.CDS.57, g.244935.CDS.1815, g.244935.CDS.395, g.244935.CDS.2153, g.244935.CDS.883, g.244935.CDS.1879, g.244935.CDS.22, g.244935.CDS.1987, g.244935.CDS.488, g.244935.CDS.1364, g.244935.CDS.994, g.244935.CDS.1392, g.244935.CDS.386, g.244935.CDS.546, g.244935.CDS.1486, g.244935.CDS.868, g.244935.CDS.42, g.244935.CDS.628, g.244935.CDS.406, g.244935.CDS.204, g.244935.CDS.265, g.244935.CDS.60, g.244935.CDS.1131, g.244935.CDS.127, g.244935.CDS.120, g.244935.CDS.332, g.244935.CDS.155, g.244935.CDS.191, g.244935.CDS.869, g.244935.CDS.2040, g.244935.CDS.2166, g.244935.CDS.1836, g.244935.CDS.859, g.244935.CDS.1877, g.244935.CDS.2051, g.244935.CDS.378, g.244935.CDS.322, g.244935.CDS.494, g.244935.CDS.1107, g.244935.CDS.78, g.244935.CDS.2188, g.244935.CDS.68, g.244935.CDS.1030, g.244935.CDS.664, g.244935.CDS.1017, g.244935.CDS.991, g.244935.CDS.1208, g.244935.CDS.1787, g.244935.CDS.627, g.244935.CDS.1257, g.244935.CDS.1320, g.244935.CDS.359, g.244935.CDS.1759, g.244935.CDS.1187, g.244935.CDS.1893, g.244935.CDS.1457, g.244935.CDS.336, g.244935.CDS.1672, g.244935.CDS.498, g.244935.CDS.31, g.244935.CDS.1281, g.244935.CDS.136, g.244935.CDS.167, g.244935.CDS.680, g.244935.CDS.1627, g.244935.CDS.1318, g.244935.CDS.1797, g.244935.CDS.400, g.244935.CDS.266, g.244935.CDS.86, g.244935.CDS.43, g.244935.CDS.1004, g.244935.CDS.1612, g.244935.CDS.1801, g.244935.CDS.2126, g.244935.CDS.555, g.244935.CDS.2222, g.244935.CDS.1168, g.244935.CDS.1098, g.244935.CDS.644, g.244935.CDS.268, g.244935.CDS.1498, g.244935.CDS.504, g.244935.CDS.1450, g.244935.CDS.2192